KBase model GCF_000833575.1: Pyruvate metabolism
Organism: Corynebacterium singulare
5 reactions and 8 genes.
The model file names no subsystems; reactions are grouped by the subsystem or pathway that their identifiers have in BiGG, VMH, KEGG or MetaCyc, so a group may be only a fragment of its pathway.

1. (S)-Malate:(acceptor) oxidoreductase (rxn00935_c0), EC 1.1.5.4
   FAD + H+ + L-Malate <=> Oxaloacetate + FADH2  (cytosol)
   Genes: CSING_RS08205

2. phosphate:oxaloacetate carboxy-lyase (adding phosphate;phosphoenolpyruvate-forming) (rxn00251_c0), EC 4.1.1.31
   Phosphate + Oxaloacetate + H+ <=> H2O + CO2 + Phosphoenolpyruvate  (cytosol)
   Genes: CSING_RS02780

3. (S)-Lactate:ferricytochrome-c 2-oxidoreductase (rxn00145_c0), EC 1.1.2.3
   2 Cytochrome c3+ + L-Lactate <=> Pyruvate + 2 H+ + 2 Cytochrome c2+  (cytosol)
   Genes: CSING_RS12250 and CSING_RS04305

4. Acetyl-CoA:formate C-acetyltransferase (rxn00157_c0), EC 2.3.1.54
   Acetyl-CoA + Formate <=> CoA + Pyruvate  (cytosol)
   Genes: (CSING_RS10510 and CSING_RS10505) or CSING_RS10500

5. Acetyl phosphate phosphohydrolase (rxn00227_c0), EC 3.6.1.7
   H2O + Acetylphosphate => Phosphate + Acetate + H+  (cytosol)
   Genes: CSING_RS08485

Genes: CSING_RS08205, CSING_RS02780, CSING_RS12250, CSING_RS04305, CSING_RS08485, CSING_RS10510, CSING_RS10505, CSING_RS10500